glycogen degradation I in an organism or community that the file does not name
Subsystem of GCF_000154205.1_ASM15420v1_genomic (zimmmermann-kogadeeva-group/GEMsembler), a genome-scale metabolic model of an organism or community that the file does not name. It holds 24 reactions and 14 genes.

1. sucrose glucohydrolase, EC 3.2.1.26, 3.2.1.48
   H2O + Sucrose -> D-Glucose + D-Fructose  (cytosol)
   Genes: NZ_DS362232.1_68189_66342 or NZ_DS362240.1_56214_57851 or NZ_DS362240.1_50276_51595 or NZ_DS362240.1_54296_55783 or NZ_DS362240.1_48192_50156 or NZ_DS362242.1_11472_13577 or NZ_DS362243.1_144752_147031 or NZ_DS362248.1_41767_43923 or NZ_DS362248.1_449797_447761

2. ATP:D-glucose 6-phosphotransferase, EC 2.7.1.1, 2.7.1.2
   D-Glucose + ATP -> H+ + ADP + D-glucose-6-phosphate  (cytosol)
   Genes: NZ_DS362234.1_57319_56342

3. alpha-D-Glucose 1-phosphate 1,6-phosphomutase, EC 5.4.2.2, 2.7.5.1
   Glucose-1-phosphate <-> D-glucose-6-phosphate  (cytosol)
   Genes: NZ_DS362249.1_53945_52332

4. Amylomaltase (maltotriose), EC 3.2.1.33, 2.4.1.25, 2.4.1.3
   Maltose + Amylotriose <-> D-Glucose + Maltotetraose  (cytosol)
   Genes: NZ_DS362220.1_14904_13939

5. Amylomaltase (maltotetraose), EC 3.2.1.33, 2.4.1.25, 2.4.1.3
   Maltose + Maltotetraose <-> D-Glucose + Maltopentaose  (cytosol)
   Genes: NZ_DS362220.1_14904_13939

6. Amylomaltase (maltopentaose), EC 3.2.1.33, 2.4.1.25, 2.4.1.3
   Maltose + Maltopentaose <-> D-Glucose + Maltohexaose  (cytosol)
   Genes: NZ_DS362220.1_14904_13939

7. Amylomaltase (maltohexaose), EC 3.2.1.33, 2.4.1.25, 2.4.1.3
   Maltose + Maltohexaose <-> D-Glucose + Maltoheptaose  (cytosol)
   Genes: NZ_DS362220.1_14904_13939

8. D-Ribose 1,5-phosphomutase, EC 5.4.2.2, 2.7.5.1
   Ribose 1-phosphate <-> ribose-5-phosphate  (cytosol)
   Genes: NZ_DS362249.1_53945_52332

9. alpha-D-Hexose 1-phosphate 1,6-phosphomutase, EC 5.4.2.2, 2.7.5.1
   alpha-D-Hexose 1-phosphate <-> alpha-D-Hexose 6-phosphate  (cytosol)
   Genes: NZ_DS362249.1_53945_52332

10. Maltodextrin glucosidase (maltotriose), EC 3.2.1.20
   H2O + Amylotriose -> D-Glucose + Maltose  (cytosol)
   Genes: NZ_DS362232.1_68189_66342 or NZ_DS362242.1_11472_13577 or NZ_DS362243.1_144752_147031 or NZ_DS362248.1_41767_43923 or NZ_DS362248.1_449797_447761

11. maltose glucohydrolase, EC 3.2.1.20
   H2O + Maltose -> 2 D-Glucose  (cytosol)
   Genes: NZ_DS362232.1_68189_66342 or NZ_DS362242.1_11472_13577 or NZ_DS362243.1_144752_147031 or NZ_DS362248.1_41767_43923 or NZ_DS362248.1_449797_447761

12. 1,4-alpha-D-Glucan:orthophosphate alpha-D-glucosyltransferase, EC 2.4.1.1
   Phosphate + Starch -> Glucose-1-phosphate + Amylose  (cytosol)
   Genes: NZ_DS362238.1_107592_109646 or NZ_DS362243.1_11647_13710

13. glycogen phosphorylase, EC 2.4.1.1
   Phosphate + branching glycogen <-> Glucose-1-phosphate + glycogen(n-1)branch  (cytosol)
   Genes: NZ_DS362238.1_107592_109646 or NZ_DS362243.1_11647_13710

14. alpha-D-glucose 1,6-phosphomutase, EC 5.4.2.2, 2.7.5.1
   Glucose-1-phosphate <-> beta-D-Glucose 6-phosphate  (cytosol)
   Genes: NZ_DS362249.1_53945_52332

15. Maltodextrin glucosidase (dextrin), EC 3.2.1.20
   5 H2O + Dextrin -> 6 D-Glucose  (cytosol)
   Genes: NZ_DS362232.1_68189_66342 or NZ_DS362242.1_11472_13577 or NZ_DS362243.1_144752_147031 or NZ_DS362248.1_41767_43923 or NZ_DS362248.1_449797_447761

16. maltose glucohydrolase, EC 3.2.1.20
   H2O + alpha-Maltose -> 2 ALPHA-D-GLUCOSE  (cytosol)
   Genes: NZ_DS362232.1_68189_66342 or NZ_DS362242.1_11472_13577 or NZ_DS362243.1_144752_147031 or NZ_DS362248.1_41767_43923 or NZ_DS362248.1_449797_447761

17. ATP:alpha-D-glucose 6-phosphotransferase, EC 2.7.1.1, 2.7.1.2
   ATP + ALPHA-D-GLUCOSE -> H+ + ADP + 6-O-phosphonato-alpha-D-glucopyranose  (cytosol)
   Genes: NZ_DS362234.1_57319_56342

18. maltose glucohydrolase, EC 3.2.1.20
   H2O + beta-Maltose -> 2 ALPHA-D-GLUCOSE  (cytosol)
   Genes: NZ_DS362232.1_68189_66342 or NZ_DS362242.1_11472_13577 or NZ_DS362243.1_144752_147031 or NZ_DS362248.1_41767_43923 or NZ_DS362248.1_449797_447761

19. sucrose glucohydrolase, EC 3.2.1.20
   H2O + Sucrose -> beta-D-Glucose + D-Fructose  (cytosol)
   Genes: NZ_DS362232.1_68189_66342 or NZ_DS362242.1_11472_13577 or NZ_DS362243.1_144752_147031 or NZ_DS362248.1_41767_43923 or NZ_DS362248.1_449797_447761

20. ATP:beta-D-glucose 6-phosphotransferase, EC 2.7.1.1, 2.7.1.2
   beta-D-Glucose + ATP -> H+ + ADP + beta-D-Glucose 6-phosphate  (cytosol)
   Genes: NZ_DS362234.1_57319_56342

21. sucrose glucohydrolase, EC 3.2.1.20
   H2O + Sucrose -> D-Fructose + ALPHA-D-GLUCOSE  (cytosol)
   Genes: NZ_DS362232.1_68189_66342 or NZ_DS362242.1_11472_13577 or NZ_DS362243.1_144752_147031 or NZ_DS362248.1_41767_43923 or NZ_DS362248.1_449797_447761

22. D-Ribose 1,5-phosphomutase, EC 5.4.2.2, 2.7.5.1
   Ribose 1-phosphate <-> alpha-D-Ribose 5-phosphate  (cytosol)
   Genes: NZ_DS362249.1_53945_52332

23. R06185, EC 2.4.1.1
   Phosphate + Dextrin -> Glucose-1-phosphate + Amylose  (cytosol)
   Genes: NZ_DS362238.1_107592_109646 or NZ_DS362243.1_11647_13710

24. maltodextrin glucosidase, EC 3.2.1.20
   3 H2O + Maltodextrin -> 4 D-Glucose  (cytosol)
   Genes: NZ_DS362232.1_68189_66342 or NZ_DS362242.1_11472_13577 or NZ_DS362243.1_144752_147031 or NZ_DS362248.1_41767_43923 or NZ_DS362248.1_449797_447761

Genes: NZ_DS362232.1_68189_66342, NZ_DS362242.1_11472_13577, NZ_DS362243.1_144752_147031, NZ_DS362248.1_41767_43923, NZ_DS362248.1_449797_447761, NZ_DS362234.1_57319_56342, NZ_DS362240.1_56214_57851, NZ_DS362240.1_50276_51595, NZ_DS362240.1_54296_55783, NZ_DS362240.1_48192_50156, NZ_DS362249.1_53945_52332, NZ_DS362238.1_107592_109646, NZ_DS362243.1_11647_13710, NZ_DS362220.1_14904_13939